Butanoate metabolism in an organism or community that the file does not name
Subsystem of GCF_020709465.1 (pascalaldo/bigg_models_data), a genome-scale metabolic model of an organism or community that the file does not name. It holds 13 reactions and 11 genes.
The model file names no subsystems; reactions are grouped by the subsystem or pathway that their identifiers have in BiGG, VMH, KEGG or MetaCyc, so a group may be only a fragment of its pathway.

1. Alcohol dehydrogenase (butanol) NADP depnedent (ALCD4y), EC 1.1.1.-, 1.1.1.1, 1.1.1.188, 1.1.1.2, 1.1.1.21
   Butanol + NADP+ → Butanal + H+ + NADPH  (cytosol)
   Genes: CLOINNGCF_020709465_04920

2. 3-HYDROXYBUTYRATE-DEHYDROGENASE-RXN (BDH), EC 1.1.1.30
   (R)-3-Hydroxybutanoate + NAD+ ⇌ Acetoacetate + H+ + NADH  (cytosol)
   Genes: CLOINNGCF_020709465_03445

3. R R  butanediol dehydrogenase (BTDD_RR), EC 1.1.1.4
   R R 2 3 Butanediol + NAD+ ⇌ R Acetoin + H+ + NADH  (cytosol)
   Genes: CLOINNGCF_020709465_08060 or CLOINNGCF_020709465_08240

4. Acetoin dehydrogenase (ACTD), EC 1.1.1.303
   R Acetoin + NAD+ → Diacetyl + H+ + NADH  (cytosol)
   Genes: CLOINNGCF_020709465_08355 or CLOINNGCF_020709465_12565

5. ACTD_1
   Diacetyl + NADH + H+ → R Acetoin + NAD+  (cytosol)
   Genes: CLOINNGCF_020709465_15070

6. Acetoin dehydrogenase (ACTDa)
   R Acetoin + NADP+ → Diacetyl + H+ + NADPH  (cytosol)
   Genes: CLOINNGCF_020709465_08355

7. SAOR
   Diacetyl + NADH + H+ → S-acetoin + NAD+  (cytosol)
   Genes: CLOINNGCF_020709465_15070

8. ARSR
   R Acetoin ⇌ S-acetoin  (cytosol)

9. Butyrate kinase (BUTKr), EC 2.7.2.7
   ATP + Butyrate (n-C4:0) ⇌ ADP + Butanoyl phosphate  (cytosol)

10. Phosphate butyryltransferase (PBUTT), EC 2.3.1.19
   Butanoyl-CoA + Phosphate ⇌ Butanoyl phosphate + CoA  (cytosol)
   Genes: CLOINNGCF_020709465_18595

11. 3-Hydroxybutanoyl-CoA:NADP+ oxidoreductase (HBCO_nadp), EC 1.1.1.157, 1.1.1.35
   Acetoacetyl-CoA + H+ + NADPH ⇌ (S)-3-Hydroxybutanoyl-CoA + NADP+  (cytosol)
   Genes: CLOINNGCF_020709465_21275

12. HCO3 equilibration reaction (HCO3E), EC 4.2.1.1
   CO2 + H2O ⇌ H+ + Bicarbonate  (cytosol)
   Genes: CLOINNGCF_020709465_21675 (can also be spontaneous)

13. T2ECR
   Crotonoyl-CoA + H+ + NADPH → Butanoyl-CoA + NADP+  (cytosol)
   Genes: CLOINNGCF_020709465_21290